# Sulfur Metabolism (Propanesulfonate) (PW456878)

Organism: Escherichia coli UMN026
Category: Metabolic
Propagated by homology from PW000924

## Summary
The sulfur metabolism pathway starts in three possible ways. The first is the uptake of sulfate through an active transport reaction via a sulfate transport system containing an ATP-binding protein which hydrolyses ATP. Sulfate is converted by the sulfate adenylyltransferase enzymatic complex to adenosine phosphosulfate through the addition of adenine from a molecule of ATP, along with one phosphate group. Adenosine phosphosulfate is further converted to phoaphoadenosine phosphosulfate through an ATP hydrolysis and dehydrogenation reaction by the adenylyl-sulfate kinase. Phoaphoadenosine phosphosulfate is finally dehydrogenated and converted to sulfite by phosphoadenosine phosphosulfate reductase. This reaction requires magnesium, and adenosine 3',5'-diphosphate is the bi-product. A thioredoxin is also oxidized. Sulfite can also be produced from the dehydrogenation of cyanide along with the conversion of thiosulfate to thiocyanate by the thiosulfate sulfurtransferase enzymatic complex. Sulfite next undergoes a series of reactions that lead to the production of pyruvic acid, which is a precursor for pathways such as gluconeogenesis. The first reaction in this series is the conversion of sulfite to hydrogen sulfide through hygrogenation and the deoxygenation of sulfite to form a water molecule. The reaction is catalyzed by the sulfite reductase [NADPH] flavoprotein alpha and beta components. Siroheme, 4Fe-4S, flavin mononucleotide, and FAD function as cofactors or prosthetic groups. Hydrogen sulfide next undergoes dehydrogenation in a reversible reaction to form L-Cysteine and acetic acid, via the cysteine synthase complex and the coenzyme pyridoxal 5'-phosphate. L-Cysteine is dehydrogenated and converted to 2-aminoacrylic acid (a bronsted acid) and hydrogen sulfide(which may be reused) by a larger enzymatic complex composed of cysteine synthase A/B, protein malY, cystathionine-β-lyase, and tryptophanase, along with the coenzyme pyridoxal 5'-phosphate. 2-aminoacrylic acid isomerizes to 2-iminopropanoate, which along with a water molecule and a hydrogen ion is lastly converted to pyruvic acid and ammonium in a spontaneous fashion. The second possible initial starting point for sulfur metabolism is the import of taurine(an alternate sulfur source) into the cytoplasm via the taurine ABC transporter complex. Taurine, oxoglutaric acid, and oxygen are converted to sulfite by the alpha-ketoglutarate-dependent taurine dioxygenase. Carbon dioxide, succinic acid, and aminoacetaldehyde are bi-products of this reaction. Sulfite next enters pyruvic acid synthesis as already described. The third variant of sulfur metabolism starts with the import of an alkyl sulfate, in this case 1-butanesulfonate, into the cytoplasm via an aliphatic sulfonate ABC transporter complex which hydrolyses ATP. 1-butanesulfonate is dehydrogenated and along with oxygen is converted to sulfite and betaine aldehyde by the FMNH2-dependent alkanesulfonate monooxygenase enzyme. Water and flavin mononucleotide(which is used in a subsequent reaction as a prosthetic group) are also produced. Sulfite is next converted to pyruvic acid by the process already described.